Phosphonate and phosphinate metabolism in Clostridium acidurici (strain ATCC 7906 / DSM 604 / KCTC 5404 / 9a)
Subsystem of Path2Models BMID000000142559, a genome-scale metabolic model of Clostridium acidurici (strain ATCC 7906 / DSM 604 / KCTC 5404 / 9a). It holds 1 reaction and 1 gene.
The model assigns no subsystems; reactions are grouped by the KEGG pathway of their KEGG reaction, so a group may be only a fragment of its pathway. Arrows are two-way because the pipeline did not curate directions.

- H2O + hydrogen phosphonatoacetate(2-) <-> H(+) + acetate + phosphate in the intracellular. Phosphonoacetate phosphonohydrolase (EC 3.11.1.2), encoded by Curi_c23030. KEGG R00318.